One subsystem of Model Exported from COBRA Toolbox (hongzhonglu/yeast_GEM_multi_omics_analysis), a genome-scale metabolic model of Saccharomyces cerevisiae S288C: 21 reactions and 10 genes.

reaction | equation | compartment | EC | gene rule | PMID
cis-prenyltransferase step 01 | farnesyl diphosphate + isopentenyl diphosphate -> diphosphate + geranylgeranyl diphosphate | cytoplasm | - | RER2 [YBR002C] or SRT1 [YMR101C] | -
cis-prenyltransferase step 03 | isopentenyl diphosphate + pentaprenyl diphosphate -> diphosphate + hexaprenyl diphosphate | cytoplasm | - | RER2 [YBR002C] or SRT1 [YMR101C] | -
cis-prenyltransferase step 04 | hexaprenyl diphosphate + isopentenyl diphosphate -> diphosphate + heptaprenyl diphosphate | cytoplasm | - | RER2 [YBR002C] or SRT1 [YMR101C] | -
cis-prenyltransferase step 05 | heptaprenyl diphosphate + isopentenyl diphosphate -> diphosphate + octaprenyl diphosphate | cytoplasm | - | RER2 [YBR002C] or SRT1 [YMR101C] | -
cis-prenyltransferase step 06 | isopentenyl diphosphate + octaprenyl diphosphate -> diphosphate + nonaprenyl diphosphate | cytoplasm | - | RER2 [YBR002C] or SRT1 [YMR101C] | -
cis-prenyltransferase step 07 | isopentenyl diphosphate + nonaprenyl diphosphate -> decaprenyl diphosphate + diphosphate | cytoplasm | - | RER2 [YBR002C] or SRT1 [YMR101C] | -
cis-prenyltransferase step 08 | decaprenyl diphosphate + isopentenyl diphosphate -> diphosphate + undecaprenyl diphosphate | cytoplasm | - | RER2 [YBR002C] or SRT1 [YMR101C] | -
cis-prenyltransferase step 09 | isopentenyl diphosphate + undecaprenyl diphosphate -> diphosphate + dodecaprenyl diphosphate | cytoplasm | - | RER2 [YBR002C] or SRT1 [YMR101C] | -
cis-prenyltransferase step 10 | dodecaprenyl diphosphate + isopentenyl diphosphate -> diphosphate + tridecaprenyl diphosphate | cytoplasm | - | RER2 [YBR002C] or SRT1 [YMR101C] | -
cis-prenyltransferase step 11 | isopentenyl diphosphate + tridecaprenyl diphosphate -> diphosphate + tetradecaprenyl diphosphate | cytoplasm | - | RER2 [YBR002C] or SRT1 [YMR101C] | -
cis-prenyltransferase step 12 | isopentenyl diphosphate + tetradecaprenyl diphosphate -> diphosphate + pentadecaprenyl diphosphate | cytoplasm | - | RER2 [YBR002C] or SRT1 [YMR101C] | -
cis-prenyltransferase step 13 | isopentenyl diphosphate + pentadecaprenyl diphosphate -> diphosphate + hexadecaprenyl diphosphate | cytoplasm | - | RER2 [YBR002C] or SRT1 [YMR101C] | -
hydroxymethylglutaryl CoA synthase | acetoacetyl-CoA + acetyl-CoA + H2O -> 3-hydroxy-3-methylglutaryl-CoA + CoA + H+ | cytoplasm | - | ERG13 [YML126C] | -
hydroxymethylglutaryl CoA reductase | 3-hydroxy-3-methylglutaryl-CoA + 2 H+ + 2 NADPH -> (R)-mevalonate + CoA + 2 NADP(+) | cytoplasm | - | HMG2 [YLR450W] or HMG1 [YML075C] | -
mevalonate kinase (ctp) | (R)-mevalonate + CTP -> (R)-5-phosphomevalonic acid + CDP + H+ | cytoplasm | - | ERG12 [YMR208W] | -
phosphomevalonate kinase | (R)-5-phosphomevalonic acid + ATP -> (R)-5-diphosphomevalonic acid + ADP | cytoplasm | - | ERG8 [YMR220W] | -
mevalonate pyrophoshate decarboxylase | (R)-5-diphosphomevalonic acid + ATP -> ADP + CO2 + isopentenyl diphosphate + phosphate | cytoplasm | - | MVD1 [YNR043W] | -
dimethylallyltranstransferase | isopentenyl diphosphate + prenyl diphosphate(3-) -> diphosphate + geranyl diphosphate | cytoplasm | - | ERG20 [YJL167W] | -
geranyltranstransferase | geranyl diphosphate + isopentenyl diphosphate -> farnesyl diphosphate + diphosphate | cytoplasm | - | ERG20 [YJL167W] | -
isopentenyl-diphosphate D-isomerase | isopentenyl diphosphate <-> prenyl diphosphate(3-) | cytoplasm | - | IDI1 [YPL117C] | -
hydroxymethylglutaryl CoA synthase | acetoacetyl-CoA + acetyl-CoA + H2O -> 3-hydroxy-3-methylglutaryl-CoA + CoA + H+ | cytoplasm | - | ERG13 [YML126C] | -

Subsystem: Terpenoid backbone biosynthesis